One subsystem of Path2Models BMID000000142689, a genome-scale metabolic model of Mycoplasma gallisepticum NC96_1596-4-2P: 44 reactions and 28 genes.
The model assigns no subsystems; reactions are grouped by the KEGG pathway of their KEGG reaction, so a group may be only a fragment of its pathway. Arrows are two-way because the pipeline did not curate directions.

reaction | equation | compartment | EC | gene rule | PMID
ATP:UMP phosphotransferase | UDP + ADP ⇌ ATP + UMP(2-) | intracellular | 2.7.4.14, 2.7.4.22, 2.7.4.25, 2.7.4.4 | HFMG96NCA_0648 or HFMG96NCA_1238 | -
UMP:diphosphate phospho-alpha-D-ribosyltransferase | uracil + 5-phosphoribosyl diphosphate ⇌ diphosphate(3-) + UMP(2-) | intracellular | 2.4.2.9 | HFMG96NCA_2269 | -
UTP:RNA uridylyltransferase | diphosphate(3-) + A 3'-phosphopolynucleotide ⇌ UTP (3-) + A 3'-phosphopolynucleotide | intracellular | 2.7.7.48, 2.7.7.52, 2.7.7.6 | HFMG96NCA_1727 or HFMG96NCA_1749 or HFMG96NCA_5017 or HFMG96NCA_5222 | -
CTP:RNA cytidylyltransferase (DNA-directed) | A 3'-phosphopolynucleotide + CTP(3-) ⇌ diphosphate(3-) + A 3'-phosphopolynucleotide | intracellular | 2.7.7.48, 2.7.7.6 | HFMG96NCA_1727 or HFMG96NCA_1749 or HFMG96NCA_5017 or HFMG96NCA_5222 | -
Deoxycytidine triphosphate:DNA deoxynucleotidyltransferase (DNA-directed) | diphosphate(3-) + DNA ⇌ dCTP(3-) + DNA | intracellular | 2.7.7.7 | HFMG96NCA_0675 or HFMG96NCA_1962 or HFMG96NCA_1975 or HFMG96NCA_4536 or HFMG96NCA_4872 or HFMG96NCA_5691 or HFMG96NCA_5752 | -
dCTP:uridine 5'-phosphotransferase | 2 H(+) + dCDP + UMP(2-) ⇌ uridine + dCTP(3-) | intracellular | 2.7.1.48 | HFMG96NCA_3549 | -
dCTP:cytidine 5'-phosphotransferase | 2 H(+) + CMP + dCDP ⇌ cytidine + dCTP(3-) | intracellular | 2.7.1.48 | HFMG96NCA_3549 | -
ATP:cytidine 5'-phosphotransferase | H(+) + CMP + ADP ⇌ ATP + cytidine | intracellular | 2.7.1.-, 2.7.1.48, 2.7.1.76 | HFMG96NCA_3549 | -
UTP:cytidine 5'-phosphotransferase | 2 H(+) + UDP + CMP ⇌ UTP (3-) + cytidine | intracellular | 2.7.1.48 | HFMG96NCA_3549 | -
GTP:cytidine 5'-phosphotransferase | H(+) + cytidine + GTP ⇌ H(+) + GDP(2-) + CMP | intracellular | 2.7.1.-, 2.7.1.48 | HFMG96NCA_3549 | -
GTP:uridine 5'-phosphotransferase | H(+) + uridine + GTP ⇌ H(+) + GDP(2-) + UMP(2-) | intracellular | 2.7.1.48 | HFMG96NCA_3549 | -
ATP:uridine 5'-phosphotransferase | H(+) + ADP + UMP(2-) ⇌ uridine + ATP | intracellular | 2.7.1.48 | HFMG96NCA_3549 | -
UTP:uridine 5'-phosphotransferase | 2 H(+) + UDP + UMP(2-) ⇌ UTP (3-) + uridine | intracellular | 2.7.1.48 | HFMG96NCA_3549 | -
ITP:uridine 5'-phosphotransferase | 2 H(+) + UMP(2-) + IDP ⇌ uridine + ITP(3-) | intracellular | 2.7.1.48 | HFMG96NCA_3549 | -
ITP:cytidine 5'-phosphotransferase | 2 H(+) + CMP + IDP ⇌ cytidine + ITP(3-) | intracellular | 2.7.1.48 | HFMG96NCA_3549 | -
dATP:cytidine 5'-phosphotransferase | H(+) + CMP + dADP ⇌ dATP + cytidine | intracellular | 2.7.1.48 | HFMG96NCA_3549 | -
dGTP:cytidine 5'-phosphotransferase | 2 H(+) + CMP + dGDP ⇌ cytidine + dGTP(3-) | intracellular | 2.7.1.48 | HFMG96NCA_3549 | -
dTTP:cytidine 5'-phosphotransferase | 2 H(+) + dTDP + CMP ⇌ cytidine + dTTP(3-) | intracellular | 2.7.1.48 | HFMG96NCA_3549 | -
dUTP:cytidine 5'-phosphotransferase | 2 H(+) + CMP + dUDP ⇌ cytidine + dUTP(3-) | intracellular | 2.7.1.48 | HFMG96NCA_3549 | -
Cytidine aminohydrolase | H(+) + H2O + cytidine ⇌ NH4(+) + uridine | intracellular | 3.5.4.5 | HFMG96NCA_4645 | -
UTP:ammonia ligase (ADP-forming) | 2 H(+) + CTP(3-) + ADP + phosphate ⇌ UTP (3-) + NH4(+) + ATP | intracellular | 6.3.4.2 | HFMG96NCA_1491 | -
dCMP aminohydrolase | H(+) + H2O + dCMP(2-) ⇌ NH4(+) + dUMP | intracellular | 3.5.4.12, 3.5.4.14 | HFMG96NCA_0350 | -
dUTP nucleotidohydrolase | H2O + dUTP(3-) ⇌ H(+) + diphosphate(3-) + dUMP | intracellular | 3.6.1.19, 3.6.1.23 | HFMG96NCA_1691 | -
ATP:dUMP phosphotransferase | dUDP + ADP ⇌ dUMP + ATP | intracellular | 2.7.4.14, 2.7.4.22, 2.7.4.25, 2.7.4.4, 2.7.4.9, 2.7.4.- | HFMG96NCA_5698 | -
ATP:deoxyuridine 5'-phosphotransferase | H(+) + dUMP + ADP ⇌ ATP + 2'-deoxyuridine | intracellular | 2.7.1.21, 2.7.1.76 | HFMG96NCA_5234 | -
Deoxycytidine aminohydrolase | H(+) + H2O + 2'-deoxycytidine ⇌ NH4(+) + 2'-deoxyuridine | intracellular | 3.5.4.14, 3.5.4.5 | HFMG96NCA_4645 | -
deoxyuridine:orthophosphate 2-deoxy-D-ribosyltransferase | 2'-deoxyuridine + phosphate ⇌ uracil + 2-deoxy-alpha-D-ribose 1-phosphate(2-) | intracellular | 2.4.2.1, 2.4.2.2, 2.4.2.23, 2.4.2.4 | HFMG96NCA_4658 | -
5,10-Methylenetetrahydrofolate:dUMP C-methyltransferase | (6R)-5,10-methylenetetrahydrofolate + dUMP ⇌ dTMP + dihydrofolate(2-) | intracellular | 2.1.1.45 | HFMG96NCA_0346 | -
ATP:dTMP phosphotransferase | dTDP + ADP ⇌ dTMP + ATP | intracellular | 2.7.4.12, 2.7.4.9 | HFMG96NCA_5698 | -
ATP:thymidine 5'-phosphotransferase | H(+) + dTMP + ADP ⇌ ATP + thymidine | intracellular | 2.7.1.21 | HFMG96NCA_5234 | -
deoxythymidine triphosphate:DNA deoxynucleotidyltransferase (DNA-directed) | diphosphate(3-) + DNA ⇌ dTTP(3-) + DNA | intracellular | 2.7.7.7 | HFMG96NCA_0675 or HFMG96NCA_1962 or HFMG96NCA_1975 or HFMG96NCA_4536 or HFMG96NCA_4872 or HFMG96NCA_5691 or HFMG96NCA_5752 | -
dTTP:uridine 5'-phosphotransferase | 2 H(+) + dTDP + UMP(2-) ⇌ uridine + dTTP(3-) | intracellular | 2.7.1.48 | HFMG96NCA_3549 | -
dATP:uridine 5'-phosphotransferase | H(+) + dADP + UMP(2-) ⇌ dATP + uridine | intracellular | 2.7.1.48 | HFMG96NCA_3549 | -
dGTP:uridine 5'-phosphotransferase | 2 H(+) + dGDP + UMP(2-) ⇌ uridine + dGTP(3-) | intracellular | 2.7.1.48 | HFMG96NCA_3549 | -
dUTP:uridine 5'-phosphotransferase | 2 H(+) + dUDP + UMP(2-) ⇌ uridine + dUTP(3-) | intracellular | 2.7.1.48 | HFMG96NCA_3549 | -
UTP:L-glutamine amido-ligase (ADP-forming) | 2 H(+) + CTP(3-) + ADP + L-glutamate + phosphate ⇌ UTP (3-) + H2O + ATP + L-glutamine zwitterion | intracellular | 6.3.4.2 | HFMG96NCA_1491 | -
Cytidine:orthophosphate alpha-D-ribosyltransferase | cytidine + phosphate ⇌ alpha-D-ribose 1-phosphate(2-) + cytosine | intracellular | 2.4.2.2 | HFMG96NCA_4655 | -
Cytidine ribohydrolase | H2O + cytidine ⇌ beta-D-ribose + cytosine | intracellular | 3.2.2.1, 3.2.2.3, 3.2.2.8 | HFMG96NCA_4655 | -
ATP:CMP phosphotransferase | CDP + ADP ⇌ ATP + CMP | intracellular | 2.7.4.14, 2.7.4.25, 2.7.4.3 | HFMG96NCA_1238 | -
2'-Deoxyuridine 5'-diphosphate:oxidized-thioredoxin 2'-oxidoreductase | thioredoxin + UDP ⇌ thioredoxin disulfide + H2O + dUDP | intracellular | 1.17.4.1 | HFMG96NCA_0330 or HFMG96NCA_0342 | -
NADPH:oxidized-thioredoxin oxidoreductase | H(+) + thioredoxin disulfide + NADPH ⇌ thioredoxin + NADP(+) | intracellular | 1.6.4.5, 1.8.1.9 | HFMG96NCA_2568 or HFMG96NCA_3647 | -
2'-Deoxycytidine diphosphate:oxidized-thioredoxin 2'-oxidoreductase | thioredoxin + CDP ⇌ thioredoxin disulfide + H2O + dCDP | intracellular | 1.17.4.1 | HFMG96NCA_0330 or HFMG96NCA_0342 | -
ATP:dCMP phosphotransferase | dCDP + ADP ⇌ dCMP(2-) + ATP | intracellular | 2.7.4.14, 2.7.4.25, 2.7.4.- | HFMG96NCA_1238 | -
dCDP nucleotidohydrolase | H2O + dCDP ⇌ H(+) + dCMP(2-) + phosphate | intracellular | 3.6.1.12, 3.6.1.15, 3.6.1.19, 3.6.1.6, 3.6.1.9 | HFMG96NCA_1238 | -

Subsystem: Pyrimidine metabolism